Cardiolipin Biosynthesis CL(22:6(4Z,7Z,10Z,13Z,16Z,19Z)/14:0/18:2(9Z,12Z)/16:1(9Z)) (SMP0308732)

Organism: Mus musculus
Category: Metabolite Pathway / Metabolic

Summary
Cardiolipin (CL) is an important component of the inner mitochondrial membrane where it constitutes about 20% of the total lipid composition. It is essential for the optimal function of numerous enzymes that are involved in mitochondrial energy metabolism (Wikipedia). Cardiolipin biosynthesis occurs mainly in the mitochondria, but there also exists an alternative synthesis route for CDP-diacylglycerol that takes place in the endoplasmic reticulum. This second route may supplement this pathway. All membrane-localized enzymes are coloured dark green in the image. First, dihydroxyacetone phosphate (or glycerone phosphate) from glycolysis is used by the cytosolic enzyme glycerol-3-phosphate dehydrogenase [NAD(+)] to synthesize sn-glycerol 3-phosphate. Second, the mitochondrial outer membrane enzyme glycerol-3-phosphate acyltransferase esterifies an acyl-group to the sn-1 position of sn-glycerol 3-phosphate to form 1-acyl-sn-glycerol 3-phosphate (lysophosphatidic acid or LPA). Third, the enzyme 1-acyl-sn-glycerol-3-phosphate acyltransferase converts LPA into phosphatidic acid (PA or 1,2-diacyl-sn-glycerol 3-phosphate) by esterifying an acyl-group to the sn-2 position of the glycerol backbone. PA is then transferred to the inner mitochondrial membrane to continue cardiolipin synthesis. Fourth, magnesium-dependent phosphatidate cytidylyltransferase catalyzes the conversion of PA into CDP-diacylglycerol. Fifth, CDP-diacylglycerol--glycerol-3-phosphate 3-phosphatidyltransferase synthesizes phosphatidylglycerophosphate (PGP). Sixth, phosphatidylglycerophosphatase and protein-tyrosine phosphatase dephosphorylates PGP to form phosphatidylglycerol (PG). Last, cardiolipin synthase catalyzes the synthesis of cardiolipin by transferring a phosphatidyl group from a second CDP-diacylglycerol to PG. It requires a divalent metal cation cofactor.

References
PMID 3027100, PMID 3755721, PMID 3015943, PMID 1721057, PMID 16682971, PMID 16141072